Pathway: Biosynthesis of secondary metabolites - Jeotgalibaca dankookensis
KEGG pathway jda01110
Organism: Jeotgalibaca dankookensis (Prokaryotes > Bacteria > Bacilli > Jeotgalibaca)
The steps and any description are KEGG's general ones. This genome's genes are matched to them by orthology.
Class: Pathway map

## dTDP-L-Rha biosynthesis, Glc-1P => dTDP-L-Rha (module M00793, complete in this genome)
(1) D-Glucose 1-phosphate <=> dTDP-glucose. dTTP + D-Glucose 1-phosphate <=> Diphosphate + dTDP-glucose (R02328, EC 2.7.7.24). Catalysed by glucose-1-phosphate thymidylyltransferase: rmlA (BW727_100257).
(2) dTDP-glucose <=> dTDP-4-oxo-6-deoxy-D-glucose. dTDP-glucose <=> dTDP-4-oxo-6-deoxy-D-glucose + H2O (R06513, EC 4.2.1.46). Catalysed by dTDP-glucose 4,6-dehydratase: rffG (BW727_100259).
(3) dTDP-4-oxo-6-deoxy-D-glucose <=> dTDP-4-dehydro-beta-L-rhamnose (R06514, EC 5.1.3.13). Catalysed by dTDP-4-dehydrorhamnose 3,5-epimerase: rfbC (BW727_100258).
(4) dTDP-4-dehydro-beta-L-rhamnose <=> dTDP-L-rhamnose. dTDP-L-rhamnose + NADP+ <=> dTDP-4-dehydro-beta-L-rhamnose + NADPH + H+ (R02777, EC 1.1.1.133). Catalysed by dTDP-4-dehydrorhamnose reductase: strL (BW727_100260).

## C10-C20 isoprenoid biosynthesis, bacteria (module M00364, complete in this genome)
(1) Dimethylallyl diphosphate + Isopentenyl diphosphate <=> Geranyl diphosphate. Dimethylallyl diphosphate + Isopentenyl diphosphate <=> Diphosphate + Geranyl diphosphate (R01658, EC 2.5.1.1). Catalysed by geranylgeranyl diphosphate synthase, type II: BW727_100906.
(2) Geranyl diphosphate + Isopentenyl diphosphate <=> trans,trans-Farnesyl diphosphate. Geranyl diphosphate + Isopentenyl diphosphate <=> Diphosphate + trans,trans-Farnesyl diphosphate (R02003, EC 2.5.1.10). Catalysed by geranylgeranyl diphosphate synthase, type II: BW727_100906.
(3) trans,trans-Farnesyl diphosphate + Isopentenyl diphosphate <=> Geranylgeranyl diphosphate. trans,trans-Farnesyl diphosphate + Isopentenyl diphosphate <=> Diphosphate + Geranylgeranyl diphosphate (R02061, EC 2.5.1.29). Catalysed by geranylgeranyl diphosphate synthase, type II: BW727_100906.

## Cysteine biosynthesis, serine => cysteine (module M00021, complete in this genome)
(1) L-Serine <=> O-Acetyl-L-serine. L-Serine + Acetyl-CoA <=> O-Acetyl-L-serine + CoA (R00586, EC 2.3.1.30). Catalysed by serine O-acetyltransferase: cysE (BW727_100997).
(2) O-Acetyl-L-serine + Hydrogen sulfide <=> L-Cysteine. O-Acetyl-L-serine + Hydrogen sulfide <=> L-Cysteine + Acetate (R00897, EC 2.5.1.47). Catalysed by cysteine synthase: cysK1 (BW727_100998).

## C5 isoprenoid biosynthesis, mevalonate pathway (module M00095, partly present)
(1) Acetyl-CoA <=> Acetoacetyl-CoA. 2 Acetyl-CoA <=> CoA + Acetoacetyl-CoA (R00238, EC 2.3.1.9). Catalysed by acetyl-CoA C-acetyltransferase: thlA (BW727_101415).
(2) Acetoacetyl-CoA + Acetyl-CoA <=> (S)-3-Hydroxy-3-methylglutaryl-CoA. (S)-3-Hydroxy-3-methylglutaryl-CoA + CoA <=> Acetyl-CoA + H2O + Acetoacetyl-CoA (R01978, EC 2.3.3.10). Catalysed by hydroxymethylglutaryl-CoA synthase: mvaS (BW727_101332).
(3) (S)-3-Hydroxy-3-methylglutaryl-CoA <=> (R)-Mevalonate. Reaction R02082. No gene is listed for this step.
(4) (R)-Mevalonate <=> (R)-5-Phosphomevalonate. ATP + (R)-Mevalonate <=> ADP + (R)-5-Phosphomevalonate (R02245, EC 2.7.1.36). Catalysed by mevalonate kinase: galK_2 (BW727_101264).
(5) (R)-5-Phosphomevalonate <=> (R)-5-Diphosphomevalonate. ATP + (R)-5-Phosphomevalonate <=> ADP + (R)-5-Diphosphomevalonate (R03245, EC 2.7.4.2). Catalysed by phosphomevalonate kinase: BW727_101266.
(6) (R)-5-Diphosphomevalonate <=> Isopentenyl diphosphate. ATP + (R)-5-Diphosphomevalonate <=> ADP + Orthophosphate + Isopentenyl diphosphate + CO2 (R01121, EC 4.1.1.33). Catalysed by diphosphomevalonate decarboxylase: thrB_2 (BW727_101265).
(7) Isopentenyl diphosphate <=> Dimethylallyl diphosphate (R01123, EC 5.3.3.2). Catalysed by isopentenyl-diphosphate Delta-isomerase: fni (BW727_101267).

## Threonine biosynthesis, aspartate => homoserine => threonine (module M00018, partly present)
(1) L-Aspartate <=> 4-Phospho-L-aspartate. Reaction R00480. No gene is listed for this step.
(2) 4-Phospho-L-aspartate <=> L-Aspartate 4-semialdehyde. L-Aspartate 4-semialdehyde + Orthophosphate + NADP+ <=> 4-Phospho-L-aspartate + NADPH + H+ (R02291, EC 1.2.1.11). Catalysed by aspartate-semialdehyde dehydrogenase: asd (BW727_100528).
(3) L-Aspartate 4-semialdehyde <=> L-Homoserine. L-Homoserine + NAD+ <=> L-Aspartate 4-semialdehyde + NADH + H+ (R01773, EC 1.1.1.3). Catalysed by homoserine dehydrogenase: hom_1 (BW727_100422). Alternatively: L-Homoserine + NADP+ <=> L-Aspartate 4-semialdehyde + NADPH + H+ (R01775, EC 1.1.1.3). Catalysed by homoserine dehydrogenase: hom_1.
(4) L-Homoserine <=> O-Phospho-L-homoserine. ATP + L-Homoserine <=> ADP + O-Phospho-L-homoserine (R01771, EC 2.7.1.39). Catalysed by homoserine kinase: thrB_1 (BW727_100424).
(5) O-Phospho-L-homoserine <=> L-Threonine. O-Phospho-L-homoserine + H2O <=> L-Threonine + Orthophosphate (R01466, EC 4.2.3.1). Catalysed by threonine synthase: thrC (BW727_101328).

## Staphyloxanthin biosynthesis, bacteria, farnesyl-PP => staphyloxanthin (module M01038, partly present)
(1) trans,trans-Farnesyl diphosphate <=> Presqualene diphosphate. 2 trans,trans-Farnesyl diphosphate <=> Diphosphate + Presqualene diphosphate (R00702, EC 2.5.1.96). Catalysed by 4,4'-diapophytoene synthase: crtM (BW727_102020).
(2) Presqualene diphosphate <=> 4,4'-Diapophytoene. Presqualene diphosphate <=> 4,4'-Diapophytoene + Diphosphate (R09793, EC 2.5.1.96). Catalysed by 4,4'-diapophytoene synthase: crtM.
(3) 4,4'-Diapophytoene <=> 4,4'-Diaponeurosporene. Reaction R07653. No gene is listed for this step.
(4) 4,4'-Diaponeurosporene => 4,4'-Diaponeurosporen-4-al. 4,4'-Diaponeurosporene + 2 Reduced acceptor + 2 Oxygen <=> 4,4'-Diaponeurosporen-4-al + 2 Acceptor + 3 H2O (R09727, EC 1.14.99.44). Catalysed by diapolycopene oxygenase: crtP (BW727_102018).
(5) 4,4'-Diaponeurosporen-4-al => 4,4'-Diaponeurosporenic acid. 4,4'-Diaponeurosporen-4-al + Reduced acceptor + Oxygen <=> 4,4'-Diaponeurosporenic acid + Acceptor + H2O (R09728, EC 1.2.99.-). Catalysed by diapolycopene oxygenase: crtP.
(6) 4,4'-Diaponeurosporenic acid <=> Glucosyl-4,4'-diaponeurosporenoate (R07655, EC 2.4.1.-). Catalysed by 4,4'-diaponeurosporenoate glycosyltransferase: crtQ (BW727_102017).
(7) Glucosyl-4,4'-diaponeurosporenoate <=> Staphyloxanthin (R07656, EC 2.3.1.-). Catalysed by glycosyl-4,4'-diaponeurosporenoate acyltransferase: BW727_102016.

## Trehalose biosynthesis, D-glucose-1P => trehalose (module M00565, partly present)
(1) D-Glucose 1-phosphate <=> ADP-glucose. ATP + D-Glucose 1-phosphate <=> Diphosphate + ADP-glucose (R00948, EC 2.7.7.27). Catalysed by glucose-1-phosphate adenylyltransferase: glgD (BW727_101121), glgC (BW727_101122).
(2) ADP-glucose <=> Amylose. ADP-glucose + Amylose <=> ADP + Amylose (R02421, EC 2.4.1.21). Catalysed by starch synthase: glgA (BW727_101120).
(3) Amylose <=> Starch (R02110, EC 2.4.1.18). Catalysed by 1,4-alpha-glucan branching enzyme: glgB (BW727_101123).
(4) Starch <=> Maltodextrin. Reaction R11261. No gene is listed for this step.
(5) Maltodextrin <=> 1-alpha-D-[(1->4)-alpha-D-Glucosyl](n-1)-alpha-D-glucopyranoside. Reaction R01824. No gene is listed for this step.
(6) 1-alpha-D-[(1->4)-alpha-D-Glucosyl](n-1)-alpha-D-glucopyranoside <=> alpha,alpha-Trehalose. Reaction R11256. No gene is listed for this step.

## Further reactions
  2,3-Dimethyl-5-phytylquinol <=> gamma-Tocopherol (R07502, EC 5.5.1.24). Catalysed by tocopherol cyclase: BW727_101359.
  2-Methyl-6-phytylquinol <=> delta-Tocopherol (R07503, EC 5.5.1.24). Catalysed by tocopherol cyclase: BW727_101359.
  6-Geranylgeranyl-2,3-dimethylbenzene-1,4-diol <=> gamma-Tocotrienol. gamma-Tocotrienol <=> 6-Geranylgeranyl-2,3-dimethylbenzene-1,4-diol (R10624, EC 5.5.1.24). Catalysed by tocopherol cyclase: BW727_101359.
  6-Geranylgeranyl-2-methylbenzene-1,4-diol <=> delta-Tocotrienol. delta-Tocotrienol <=> 6-Geranylgeranyl-2-methylbenzene-1,4-diol (R10623, EC 5.5.1.24). Catalysed by tocopherol cyclase: BW727_101359.
  15-cis-Phytoene <=> all-trans-Phytofluene. 15-cis-Phytoene + Acceptor <=> all-trans-Phytofluene + Reduced acceptor (R09692, EC 1.3.99.28, 1.3.99.29, 1.3.99.31). Catalysed by phytoene desaturase: crtN (BW727_102019).
  all-trans-Phytofluene <=> all-trans-zeta-Carotene. all-trans-Phytofluene + Acceptor <=> all-trans-zeta-Carotene + Reduced acceptor (R04787, EC 1.3.99.28, 1.3.99.29, 1.3.99.31). Catalysed by phytoene desaturase: crtN.
  all-trans-zeta-Carotene <=> all-trans-Neurosporene. all-trans-zeta-Carotene + Reduced acceptor + Oxygen <=> all-trans-Neurosporene + 2 H2O + Acceptor (R04798, EC 1.3.99.26, 1.3.99.28, 1.3.99.31). Catalysed by phytoene desaturase: crtN.
  all-trans-Neurosporene <=> Lycopene. all-trans-Neurosporene + Reduced acceptor + Oxygen <=> Lycopene + Acceptor + 2 H2O (R04800, EC 1.3.99.26, 1.3.99.31). Catalysed by phytoene desaturase: crtN.
  (S)-3-Hydroxy-3-methylglutaryl-CoA <=> (R)-Mevalonate. (R)-Mevalonate + CoA + 2 NAD+ <=> (S)-3-Hydroxy-3-methylglutaryl-CoA + 2 NADH + 2 H+ (R02081, EC 1.1.1.88). Catalysed by hydroxymethylglutaryl-CoA reductase: mvaA (BW727_101330).
  Coproporphyrinogen III <=> Protoporphyrinogen IX. Coproporphyrinogen III + 2 S-Adenosyl-L-methionine <=> Protoporphyrinogen IX + 2 CO2 + 2 L-Methionine + 2 5'-Deoxyadenosine (R06895, EC 1.3.98.3). Catalysed by oxygen-independent coproporphyrinogen III oxidase: hemN (BW727_100685).
  Protoporphyrinogen IX <=> Protoporphyrin. Protoporphyrinogen IX + 3 Oxygen <=> Protoporphyrin + 3 Hydrogen peroxide (R03222, EC 1.3.3.4). Catalysed by protoporphyrinogen/coproporphyrinogen III oxidase: hemY (BW727_100352).
  Glycine <=> L-Serine. 5,10-Methylenetetrahydrofolate + Glycine + H2O <=> Tetrahydrofolate + L-Serine (R00945, EC 2.1.2.1). Catalysed by glycine hydroxymethyltransferase: glyA (BW727_101104).
  Glycine <=> Ammonia. Glycine + Tetrahydrofolate + NAD+ <=> 5,10-Methylenetetrahydrofolate + Ammonia + CO2 + NADH + H+ (R01221, EC 1.4.1.27). Catalysed by glycine cleavage system P protein (glycine dehydrogenase) subunit 1: gcvPA (BW727_101198); glycine cleavage system P protein (glycine dehydrogenase) subunit 2: gcvPB (BW727_101197); dihydrolipoyl dehydrogenase: pdhD (BW727_100510), lpd (BW727_101906); glycine cleavage system T protein (aminomethyltransferase): gcvT (BW727_101200); glycine cleavage system H protein: BW727_101032, gcvH (BW727_101199).
  5-Amino-6-(5'-phospho-D-ribitylamino)uracil <=> 5-Amino-6-(1-D-ribitylamino)uracil. 5-Amino-6-(5'-phospho-D-ribitylamino)uracil + H2O <=> 5-Amino-6-(1-D-ribitylamino)uracil + Orthophosphate (R07280, EC 3.1.3.104). Catalysed by FMN hydrolase / 5-amino-6-(5-phospho-D-ribitylamino)uracil phosphatase: ybjI (BW727_101318).
  Riboflavin <=> FMN. ATP + Riboflavin <=> ADP + FMN (R00549, EC 2.7.1.26). Catalysed by riboflavin kinase / FMN adenylyltransferase: ribF (BW727_100684).
  FMN <=> FAD. ATP + FMN <=> Diphosphate + FAD (R00161, EC 2.7.7.2). Catalysed by riboflavin kinase / FMN adenylyltransferase: ribF.
  1,4-Dihydroxy-2-naphthoate + all-trans-Polyprenyl diphosphate <=> Demethylmenaquinol. all-trans-Polyprenyl diphosphate + 1,4-Dihydroxy-2-naphthoate <=> Demethylmenaquinol + Diphosphate + CO2 (R10757, EC 2.5.1.74). Catalysed by 1,4-dihydroxy-2-naphthoate polyprenyltransferase: menA_2 (BW727_101919).
  D-Fructose 6-phosphate <=> D-Mannose 6-phosphate. D-Mannose 6-phosphate <=> D-Fructose 6-phosphate (R00772, EC 5.3.1.8). Catalysed by mannose-6-phosphate isomerase: yvyI (BW727_101427).
  4-(Cytidine 5'-diphospho)-2-C-methyl-D-erythritol <=> 2-Phospho-4-(cytidine 5'-diphospho)-2-C-methyl-D-erythritol. 4-(Cytidine 5'-diphospho)-2-C-methyl-D-erythritol + ATP <=> 2-Phospho-4-(cytidine 5'-diphospho)-2-C-methyl-D-erythritol + ADP (R05634, EC 2.7.1.148). Catalysed by 4-diphosphocytidyl-2-C-methyl-D-erythritol kinase: ispE (BW727_101495).
  Anthraniloyl-CoA <=> 2-Methylquinolin-4-ol. Anthraniloyl-CoA + 2 Malonyl-CoA <=> 2-Methylquinolin-4-ol + 3 CO2 + 3 CoA (R12049, EC 2.3.1.-). Catalysed by acyl carrier protein: acpA (BW727_100558), acpP (BW727_100895).
  L-Methionine <=> S-Adenosyl-L-methionine. Orthophosphate + Diphosphate + S-Adenosyl-L-methionine <=> ATP + L-Methionine + H2O (R00177, EC 2.5.1.6). Catalysed by S-adenosylmethionine synthetase: metK_1 (BW727_100109), metK_2 (BW727_100959).
  L-Glutamine <=> Carbamoyl phosphate. 2 ATP + L-Glutamine + HCO3- + H2O <=> 2 ADP + Orthophosphate + L-Glutamate + Carbamoyl phosphate (R00575, EC 6.3.5.5). Catalysed by carbamoyl-phosphate synthase large subunit: lysX (BW727_100232).
  Carbamoyl phosphate <=> L-Citrulline. Carbamoyl phosphate + L-Ornithine <=> Orthophosphate + L-Citrulline (R01398, EC 2.1.3.3). Catalysed by ornithine carbamoyltransferase: arcB_2 (BW727_100872).
  2-Dehydropantoate <=> (R)-Pantoate. (R)-Pantoate + NADP+ <=> 2-Dehydropantoate + NADPH + H+ (R02472, EC 1.1.1.169). Catalysed by 2-dehydropantoate 2-reductase: panE (BW727_101615).
  Prephenate <=> Phenylpyruvate. Prephenate <=> Phenylpyruvate + H2O + CO2 (R01373, EC 4.2.1.51). Catalysed by prephenate dehydratase: pheA (BW727_101288).
  L-Arogenate <=> L-Phenylalanine. L-Arogenate <=> L-Phenylalanine + H2O + CO2 (R00691, EC 4.2.1.51). Catalysed by prephenate dehydratase: pheA.
  trans,trans-Farnesyl diphosphate <=> di-trans,poly-cis-Undecaprenyl diphosphate. trans,trans-Farnesyl diphosphate + 8 Isopentenyl diphosphate <=> di-trans,poly-cis-Undecaprenyl diphosphate + 8 Diphosphate (R06447, EC 2.5.1.31). Catalysed by undecaprenyl diphosphate synthase: uppS (BW727_100792), ispU (BW727_100837).
  Acyl-carrier protein + Malonyl-CoA <=> Malonyl-[acyl-carrier protein]. Malonyl-CoA + Acyl-carrier protein <=> CoA + Malonyl-[acyl-carrier protein] (R01626, EC 2.3.1.39). Catalysed by [acyl-carrier-protein] S-malonyltransferase: fabD (BW727_100893).
  Acetyl-CoA <=> Malonyl-CoA. ATP + Acetyl-CoA + HCO3- <=> ADP + Orthophosphate + Malonyl-CoA (R00742, EC 6.4.1.2). Catalysed by acetyl-CoA carboxylase, biotin carboxylase subunit: accC (BW727_100888); acetyl-CoA carboxylase carboxyl transferase subunit alpha: accA (BW727_100886); acetyl-CoA carboxylase carboxyl transferase subunit beta: accD (BW727_100887); acetyl-CoA carboxylase biotin carboxyl carrier protein: accB (BW727_100890).
  Acetaldehyde <=> Acetate. Acetaldehyde + NAD+ + H2O <=> Acetate + NADH + H+ (R00710, EC 1.2.1.3). Catalysed by aldehyde dehydrogenase (NAD+): mdlD (BW727_101600).
  Malonyl-CoA <=> Dodecanoyl-[acyl-carrier protein]. Malonyl-CoA + Acetyl-CoA <=> Dodecanoyl-[acyl-carrier protein] (R11671). Catalysed by 3-oxoacyl-[acyl-carrier protein] reductase: fabG_1 (BW727_100620), fabG_2 (BW727_100892); [acyl-carrier-protein] S-malonyltransferase: fabD.
  Oxaloacetate <=> Phosphoenolpyruvate. ATP + Oxaloacetate <=> ADP + Phosphoenolpyruvate + CO2 (R00341, EC 4.1.1.49). Catalysed by phosphoenolpyruvate carboxykinase (ATP): BW727_100690.
  Phosphoenolpyruvate + Glycerone <=> Pyruvate + Glycerone phosphate (R01012, EC 2.7.1.121). Catalysed by phosphoenolpyruvate---glycerone phosphotransferase subunit DhaK: dhaK (BW727_101936).
  Pyruvate <=> Phosphoenolpyruvate. ATP + Pyruvate <=> ADP + Phosphoenolpyruvate (R00200, EC 2.7.1.40). Catalysed by pyruvate kinase: pyk (BW727_100637).
  Pyruvate <=> Acetyl-CoA. Pyruvate + CoA + NAD+ <=> Acetyl-CoA + CO2 + NADH + H+ (R00209, EC 1.2.1.104). Catalysed by pyruvate dehydrogenase E1 component subunit alpha: pdhA (BW727_100507); pyruvate dehydrogenase E1 component subunit beta: pdhB (BW727_100508); dihydrolipoyl dehydrogenase: pdhD, lpd; pyruvate dehydrogenase E2 component (dihydrolipoyllysine-residue acetyltransferase): pdhC_1 (BW727_100509).
  Dimethylallyl diphosphate <=> tRNA containing 6-isopentenyladenosine. Dimethylallyl diphosphate + tRNA adenine <=> Diphosphate + tRNA containing 6-isopentenyladenosine (R01122, EC 2.5.1.75). Catalysed by tRNA dimethylallyltransferase: miaA (BW727_100902).
  Menaquinone <=> Menaquinol. Menaquinone + H+ + NADH <=> Menaquinol + NAD+ (R02964, EC 1.6.5.2). Catalysed by NAD(P)H dehydrogenase (quinone): BW727_100733.
  Phylloquinol <=> Phylloquinone. Phylloquinone + NADH + H+ <=> Phylloquinol + NAD+ (R03816, EC 1.6.5.2). Catalysed by NAD(P)H dehydrogenase (quinone): BW727_100733.
  2-Oxoglutarate <=> Succinyl-CoA. 2-Oxoglutarate + CoA + NAD+ <=> Succinyl-CoA + CO2 + NADH + H+ (R08549, EC 1.2.1.105). Catalysed by dihydrolipoyl dehydrogenase: pdhD, lpd.
  L-Glutamate <=> L-Glutamyl 5-phosphate. ATP + L-Glutamate <=> ADP + L-Glutamyl 5-phosphate (R00239, EC 2.7.2.11). Catalysed by glutamate 5-kinase: proB (BW727_101716).
  Coproporphyrinogen III <=> Coproporphyrin III. Coproporphyrinogen III + 3 Oxygen <=> Coproporphyrin III + 3 Hydrogen peroxide (R04178, EC 1.3.3.15). Catalysed by protoporphyrinogen/coproporphyrinogen III oxidase: hemY.
  3-Phospho-D-glycerate <=> 3-Phospho-D-glyceroyl phosphate. ATP + 3-Phospho-D-glycerate <=> ADP + 3-Phospho-D-glyceroyl phosphate (R01512, EC 2.7.2.3). Catalysed by phosphoglycerate kinase: pgk (BW727_101086).
  L-Cystathionine <=> L-Homocysteine. L-Cystathionine + H2O <=> L-Homocysteine + Ammonia + Pyruvate (R01286, EC 4.4.1.13). Catalysed by cysteine-S-conjugate beta-lyase: patB (BW727_101621).
  2-Phospho-D-glycerate <=> Phosphoenolpyruvate. 2-Phospho-D-glycerate <=> Phosphoenolpyruvate + H2O (R00658, EC 4.2.1.11). Catalysed by enolase 1/2/3: eno (BW727_101083).
  2-Phospho-D-glycerate <=> 3-Phospho-D-glycerate (R01518, EC 5.4.2.12). Catalysed by 2,3-bisphosphoglycerate-independent phosphoglycerate mutase: gpmI (BW727_101084).
  Ammonia <=> Carbamoyl phosphate. ATP + Ammonia + HCO3- <=> ADP + Carbamoyl phosphate + H2O (R00150, EC 2.7.2.2). Catalysed by carbamate kinase: arcC1 (BW727_101519).
  Ammonia <=> L-Glutamine. L-Glutamine + H2O <=> L-Glutamate + Ammonia (R00256, EC 6.3.5.5). Catalysed by carbamoyl-phosphate synthase large subunit: lysX.
  L-Proline <=> (S)-1-Pyrroline-5-carboxylate. L-Proline + NAD+ <=> (S)-1-Pyrroline-5-carboxylate + NADH + H+ (R01248, EC 1.5.1.2). Catalysed by pyrroline-5-carboxylate reductase: proC (BW727_100290).
  L-Proline <=> (S)-1-Pyrroline-5-carboxylate. L-Proline + NADP+ <=> (S)-1-Pyrroline-5-carboxylate + NADPH + H+ (R01251, EC 1.5.1.2). Catalysed by pyrroline-5-carboxylate reductase: proC.
  ATP + Glycerol <=> ADP + sn-Glycerol 3-phosphate (R00847, EC 2.7.1.30). Catalysed by glycerol kinase: glpK_1 (BW727_101387), glpK_2 (BW727_101933).
  Links Glycerol and Glycerone. Glycerol + NAD+ <=> Glycerone + NADH + H+ (R01034, EC 1.1.1.6). Catalysed by glycerol dehydrogenase: gldA_1 (BW727_101003), gldA_2 (BW727_101935).
  Links D-Glyceraldehyde and D-Glycerate. D-Glyceraldehyde + NAD+ + H2O <=> D-Glycerate + NADH + H+ (R01752, EC 1.2.1.3). Catalysed by aldehyde dehydrogenase (NAD+): mdlD.
  Phosphatidate <=> CDP-diacylglycerol. CTP + Phosphatidate <=> Diphosphate + CDP-diacylglycerol (R01799, EC 2.7.7.41). Catalysed by phosphatidate cytidylyltransferase: cdsA (BW727_100793).
  Phosphatidate <=> 1-Acyl-sn-glycerol 3-phosphate. Phosphatidate + CoA <=> 1-Acyl-sn-glycerol 3-phosphate + Acyl-CoA (R02241, EC 2.3.1.51). Catalysed by 1-acyl-sn-glycerol-3-phosphate acyltransferase: plsC (BW727_100787).
  1,2-Diacyl-sn-glycerol <=> Phosphatidate. ATP + 1,2-Diacyl-sn-glycerol <=> ADP + Phosphatidate (R02240, EC 2.7.1.107). Catalysed by diacylglycerol kinase (ATP): dagK_1 (BW727_100065), dagK_2 (BW727_100085).
  L-Glutamate 5-semialdehyde <=> L-Glutamyl 5-phosphate. L-Glutamate 5-semialdehyde + Orthophosphate + NADP+ <=> L-Glutamyl 5-phosphate + NADPH + H+ (R03313, EC 1.2.1.41). Catalysed by glutamate-5-semialdehyde dehydrogenase: proA_2 (BW727_101717).
  sn-Glycerol 3-phosphate <=> Glycerone phosphate. sn-Glycerol 3-phosphate + NAD+ <=> Glycerone phosphate + NADH + H+ (R00842, EC 1.1.1.94). Catalysed by glycerol-3-phosphate dehydrogenase (NAD(P)+): gpsA (BW727_100026).
  sn-Glycerol 3-phosphate <=> Glycerone phosphate. sn-Glycerol 3-phosphate + NADP+ <=> Glycerone phosphate + NADPH + H+ (R00844, EC 1.1.1.94). Catalysed by glycerol-3-phosphate dehydrogenase (NAD(P)+): gpsA.
  sn-Glycerol 3-phosphate <=> Glycerone phosphate. sn-Glycerol 3-phosphate + Oxygen <=> Glycerone phosphate + Hydrogen peroxide (R00846, EC 1.1.3.21). Catalysed by alpha-glycerophosphate oxidase: glpO (BW727_101386).
  sn-Glycerol 3-phosphate <=> 1-Acyl-sn-glycerol 3-phosphate. Acyl phosphate + sn-Glycerol 3-phosphate <=> 1-Acyl-sn-glycerol 3-phosphate + Orthophosphate (R12241, EC 2.3.1.275). Catalysed by acyl phosphate:glycerol-3-phosphate acyltransferase: plsY (BW727_100711).
  D-Ribulose 5-phosphate <=> D-Xylulose 5-phosphate (R01529, EC 5.1.3.1). Catalysed by ribulose-phosphate 3-epimerase: rpe (BW727_100551).
  D-Fructose 6-phosphate <=> D-Fructose 1,6-bisphosphate. ATP + D-Fructose 6-phosphate <=> ADP + D-Fructose 1,6-bisphosphate (R00756, EC 2.7.1.11). Catalysed by 6-phosphofructokinase 1: pfkA (BW727_100636).
  D-Glyceraldehyde 3-phosphate <=> Glycerone phosphate (R01015, EC 5.3.1.1). Catalysed by triosephosphate isomerase (TIM): tpiA (BW727_101085).
  D-Glyceraldehyde 3-phosphate <=> 3-Phospho-D-glyceroyl phosphate. D-Glyceraldehyde 3-phosphate + Orthophosphate + NAD+ <=> 3-Phospho-D-glyceroyl phosphate + NADH + H+ (R01061, EC 1.2.1.12). Catalysed by glyceraldehyde 3-phosphate dehydrogenase (phosphorylating): gapA1 (BW727_101087).
  D-Glyceraldehyde 3-phosphate + D-Fructose 6-phosphate <=> D-Erythrose 4-phosphate + D-Xylulose 5-phosphate. D-Fructose 6-phosphate + D-Glyceraldehyde 3-phosphate <=> D-Erythrose 4-phosphate + D-Xylulose 5-phosphate (R01067, EC 2.2.1.1). Catalysed by transketolase: tkt (BW727_102059).
  D-Glyceraldehyde 3-phosphate + Sedoheptulose 7-phosphate <=> D-Xylulose 5-phosphate + D-Ribose 5-phosphate. Sedoheptulose 7-phosphate + D-Glyceraldehyde 3-phosphate <=> D-Ribose 5-phosphate + D-Xylulose 5-phosphate (R01641, EC 2.2.1.1). Catalysed by transketolase: tkt.
  D-Ribose 5-phosphate <=> 5-Phospho-alpha-D-ribose 1-diphosphate. ATP + D-Ribose 5-phosphate <=> AMP + 5-Phospho-alpha-D-ribose 1-diphosphate (R01049, EC 2.7.6.1). Catalysed by ribose-phosphate pyrophosphokinase: prs_1 (BW727_101018), prs_2 (BW727_101486).
  D-Ribose 5-phosphate <=> D-Ribulose 5-phosphate (R01056, EC 5.3.1.6). Catalysed by ribose 5-phosphate isomerase A: rpiA (BW727_101272).
  D-Fructose 6-phosphate <=> D-Fructose 1,6-bisphosphate. D-Fructose 1,6-bisphosphate + H2O <=> D-Fructose 6-phosphate + Orthophosphate (R00762, EC 3.1.3.11). Catalysed by fructose-1,6-bisphosphatase III: fbp (BW727_101078).
  2-Oxoadipate <=> Glutaryl-CoA. 2-Oxoadipate + CoA + NAD+ <=> Glutaryl-CoA + CO2 + NADH + H+ (R01933, EC 1.2.1.-). Catalysed by dihydrolipoyl dehydrogenase: pdhD, lpd.
  Glutaryl-CoA <=> Crotonoyl-CoA. Glutaryl-CoA + Electron-transferring flavoprotein <=> Crotonoyl-CoA + Reduced electron-transferring flavoprotein + CO2 (R02488, EC 1.3.8.6). Catalysed by glutaryl-CoA dehydrogenase: carC (BW727_101417).
  L-Arginine <=> L-Citrulline. L-Arginine + H2O <=> L-Citrulline + Ammonia (R00552, EC 3.5.3.6). Catalysed by arginine deiminase: arcA (BW727_100873).
  Prephenate <=> 3-(4-Hydroxyphenyl)pyruvate. Prephenate + NAD+ <=> 3-(4-Hydroxyphenyl)pyruvate + CO2 + NADH + H+ (R01728, EC 1.3.1.12). Catalysed by prephenate dehydrogenase: tyrA (BW727_101286).
  (S)-Malate <=> Fumarate. (S)-Malate <=> Fumarate + H2O (R01082, EC 4.2.1.2). Catalysed by fumarate hydratase, class II: fumC (BW727_101148).
  D-Glucose 1-phosphate <=> alpha-D-Glucose 6-phosphate (R00959, EC 5.4.2.2). Catalysed by phosphoglucomutase: pgcA (BW727_100032).
  alpha-D-Glucose 6-phosphate <=> beta-D-Glucose 6-phosphate (R02739, EC 5.3.1.9). Catalysed by glucose-6-phosphate isomerase: pgi (BW727_100984).
  beta-D-Glucose 6-phosphate <=> D-Glucono-1,5-lactone 6-phosphate. beta-D-Glucose 6-phosphate + NADP+ <=> D-Glucono-1,5-lactone 6-phosphate + NADPH + H+ (R02736, EC 1.1.1.363, 1.1.1.49). Catalysed by glucose-6-phosphate 1-dehydrogenase: zwf_1 (BW727_100593), zwf_2 (BW727_100834).
  D-Glucono-1,5-lactone 6-phosphate <=> 6-Phospho-D-gluconate. D-Glucono-1,5-lactone 6-phosphate + H2O <=> 6-Phospho-D-gluconate (R02035, EC 3.1.1.31). Catalysed by 6-phosphogluconolactonase: pgl (BW727_101116).
  6-Phospho-D-gluconate <=> D-Ribulose 5-phosphate. 6-Phospho-D-gluconate + NADP+ <=> D-Ribulose 5-phosphate + CO2 + NADPH + H+ (R01528, EC 1.1.1.44). Catalysed by 6-phosphogluconate dehydrogenase: gnd (BW727_100607).
  6-Phospho-D-gluconate <=> D-Ribulose 5-phosphate. 6-Phospho-D-gluconate + NAD+ <=> D-Ribulose 5-phosphate + CO2 + NADH + H+ (R10221, EC 1.1.1.343). Catalysed by 6-phosphogluconate dehydrogenase: gnd.
  beta-D-Glucose 6-phosphate <=> D-Glucono-1,5-lactone 6-phosphate. beta-D-Glucose 6-phosphate + NAD+ <=> D-Glucono-1,5-lactone 6-phosphate + NADH + H+ (R10907, EC 1.1.1.363, 1.1.1.388). Catalysed by glucose-6-phosphate 1-dehydrogenase: zwf_1, zwf_2; NAD+ dependent glucose-6-phosphate dehydrogenase: udh (BW727_101137).
  alpha-D-Glucose 6-phosphate <=> beta-D-Fructose 6-phosphate (R02740, EC 5.3.1.9). Catalysed by glucose-6-phosphate isomerase: pgi.
  alpha-D-Glucose 6-phosphate <=> D-Fructose 6-phosphate (R13199, EC 5.3.1.9). Catalysed by glucose-6-phosphate isomerase: pgi.
  D-Glucose 1-phosphate <=> D-Glucose 6-phosphate (R08639, EC 5.4.2.2). Catalysed by phosphoglucomutase: pgcA.
  D-Glucose 6-phosphate <=> D-Glucose. ATP + D-Glucose <=> ADP + D-Glucose 6-phosphate (R00299, EC 2.7.1.2). Catalysed by glucokinase: glcK (BW727_100605), bglK_1 (BW727_101400).
  D-Gluconic acid <=> 6-Phospho-D-gluconate. ATP + D-Gluconic acid <=> ADP + 6-Phospho-D-gluconate (R01737, EC 2.7.1.12). Catalysed by gluconokinase: xylB (BW727_101592).
  D-Glucose 6-phosphate <=> D-Fructose 6-phosphate (R00771, EC 5.3.1.9). Catalysed by glucose-6-phosphate isomerase: pgi.
  1D-myo-Inositol 3-phosphate <=> myo-Inositol. 1D-myo-Inositol 3-phosphate + H2O <=> myo-Inositol + Orthophosphate (R01187, EC 3.1.3.25). Catalysed by myo-inositol-1(or 4)-monophosphatase: suhB (BW727_100512).
  Starch <=> D-Glucose 1-phosphate. Starch + Orthophosphate <=> Amylose + D-Glucose 1-phosphate (R02111, EC 2.4.1.1). Catalysed by glycogen phosphorylase: glgP (BW727_101119); pullulanase: amyX (BW727_100285).
  Starch <=> Maltose + Dextrin. Starch <=> Dextrin + Maltose (R02112, EC 3.2.1.1). Catalysed by alpha-amylase: amyS (BW727_101789).
  Maltodextrin <=> Maltose. Maltodextrin + H2O <=> Maltose (R11262, EC 3.2.1.1). Catalysed by alpha-amylase: amyS.
  Aminofructose 6-phosphate <=> Iminoerythrose 4-phosphate. Aminofructose 6-phosphate + D-Ribose 5-phosphate <=> Iminoerythrose 4-phosphate + Sedoheptulose 7-phosphate (R06590, EC 2.2.1.1). Catalysed by transketolase: tkt.
  4,4'-Diaponeurosporene <=> 4,4'-Diaponeurosporenic acid. 4,4'-Diaponeurosporene + 3 Reduced acceptor + 3 Oxygen <=> 4,4'-Diaponeurosporenic acid + 3 Acceptor + 4 H2O (R07654). Catalysed by diapolycopene oxygenase: crtP.
  4,4'-Diapolycopene <=> 4,4'-Diapolycopenedial. 4,4'-Diapolycopene + 4 Reduced acceptor + 4 Oxygen <=> 4,4'-Diapolycopenedial + 4 Acceptor + 6 H2O (R09671, EC 1.14.99.44). Catalysed by diapolycopene oxygenase: crtP.
  AMP <=> ADP. ATP + AMP <=> 2 ADP (R00127, EC 2.7.4.3). Catalysed by adenylate kinase: adk (BW727_101446).
  IMP <=> Xanthosine 5'-phosphate. IMP + NAD+ + H2O <=> Xanthosine 5'-phosphate + NADH + H+ (R01130, EC 1.1.1.205). Catalysed by IMP dehydrogenase: guaB_2 (BW727_101997).
  Xanthosine 5'-phosphate <=> Xanthine. Xanthosine 5'-phosphate + Diphosphate <=> Xanthine + 5-Phospho-alpha-D-ribose 1-diphosphate (R02142, EC 2.4.2.22, 2.4.2.8). Catalysed by hypoxanthine phosphoribosyltransferase: hpt (BW727_101476); xanthine phosphoribosyltransferase: xpt (BW727_100816).
  Xanthosine <=> Xanthine. Xanthosine + Orthophosphate <=> Xanthine + alpha-D-Ribose 1-phosphate (R02297, EC 2.4.2.1). Catalysed by purine-nucleoside phosphorylase: punA (BW727_100641); purine-nucleoside phosphorylase: deoD (BW727_100699).
  (S)-Lactate <=> Pyruvate. (S)-Lactate + NAD+ <=> Pyruvate + NADH + H+ (R00703, EC 1.1.1.27). Catalysed by L-lactate dehydrogenase: ldh (BW727_101485).
  Ethanol <=> Acetaldehyde. Ethanol + NAD+ <=> Acetaldehyde + NADH + H+ (R00754, EC 1.1.1.1). Catalysed by S-(hydroxymethyl)glutathione dehydrogenase / alcohol dehydrogenase: frmA (BW727_101169); acetaldehyde dehydrogenase / alcohol dehydrogenase: adhE_3 (BW727_100585); alcohol dehydrogenase, propanol-preferring: adhA (BW727_100867).
  Butanoyl-CoA <=> Crotonoyl-CoA. Butanoyl-CoA + NAD+ <=> Crotonoyl-CoA + NADH + H+ (R01171, EC 1.3.1.44). Catalysed by enoyl-[acyl-carrier protein] reductase / trans-2-enoyl-CoA reductase (NAD+): fabV (BW727_101649).
  alpha-D-Glucose <=> beta-D-Glucose (R01602, EC 5.1.3.3). Catalysed by aldose 1-epimerase: mro (BW727_102057).
  beta-D-Glucose <=> beta-D-Glucose 6-phosphate. ATP + beta-D-Glucose <=> ADP + beta-D-Glucose 6-phosphate (R01600, EC 2.7.1.2). Catalysed by glucokinase: glcK, bglK_1.
  Apo-[acyl-carrier protein] <=> Acyl-carrier protein. CoA + Apo-[acyl-carrier protein] <=> Adenosine 3',5'-bisphosphate + Acyl-carrier protein (R01625, EC 2.7.8.7). Catalysed by holo-[acyl-carrier protein] synthase: acpS (BW727_101681).
  alpha-D-Glucose <=> alpha-D-Glucose 6-phosphate. ATP + alpha-D-Glucose <=> ADP + alpha-D-Glucose 6-phosphate (R01786, EC 2.7.1.2). Catalysed by glucokinase: glcK, bglK_1.
  (S)-3-Hydroxybutanoyl-CoA <=> Crotonoyl-CoA. (S)-3-Hydroxybutanoyl-CoA <=> Crotonoyl-CoA + H2O (R03026, EC 4.2.1.150). Catalysed by short-chain-enoyl-CoA hydratase: crt (BW727_101412).
  Links (S)-2-Methylbutanoyl-CoA and CoA. (S)-2-Methylbutanoyl-CoA + Enzyme N6-(dihydrolipoyl)lysine <=> CoA + [Dihydrolipoyllysine-residue (2-methylpropanoyl)transferase] S-(2-methylbutanoyl)dihydrolipoyllysine (R03174, EC 2.3.1.168). Catalysed by 2-oxoisovalerate dehydrogenase E2 component (dihydrolipoyl transacylase): pdhC_2 (BW727_101909).
  Aminoimidazole ribotide <=> 5-Carboxyamino-1-(5-phospho-D-ribosyl)imidazole. ATP + Aminoimidazole ribotide + HCO3- <=> ADP + Orthophosphate + 5-Carboxyamino-1-(5-phospho-D-ribosyl)imidazole (R07404, EC 6.3.4.18). Catalysed by 5-(carboxyamino)imidazole ribonucleotide synthase: purK (BW727_100057).
  1-(5'-Phosphoribosyl)-5-amino-4-(N-succinocarboxamide)-imidazole <=> 1-(5'-Phosphoribosyl)-5-amino-4-imidazolecarboxamide. 1-(5'-Phosphoribosyl)-5-amino-4-(N-succinocarboxamide)-imidazole <=> Fumarate + 1-(5'-Phosphoribosyl)-5-amino-4-imidazolecarboxamide (R04559, EC 4.3.2.2). Catalysed by adenylosuccinate lyase: pcaB (BW727_101150).
  Links Sinigrin and Sinigrin-6-phosphate. Sinigrin + Protein N(pi)-phospho-L-histidine <=> Sinigrin-6-phosphate + Protein histidine (R13791, EC 2.7.1.-). Catalysed by beta-glucoside PTS system EIICBA component: bglF (BW727_100383).
  UDP-glucose <=> D-Glucose 1-phosphate. UTP + D-Glucose 1-phosphate <=> Diphosphate + UDP-glucose (R00289, EC 2.7.7.9). Catalysed by UTP--glucose-1-phosphate uridylyltransferase: gtaB_1 (BW727_100027), gtaB_2 (BW727_100250).
  D-Fructose <=> D-Fructose 6-phosphate. ATP + D-Fructose <=> ADP + D-Fructose 6-phosphate (R00760, EC 2.7.1.4). Catalysed by fructokinase: gmuE (BW727_101633).
  Sucrose <=> D-Fructose. Sucrose + H2O <=> D-Fructose + D-Glucose (R00801, EC 3.2.1.20). Catalysed by alpha-glucosidase: malL (BW727_100291).
  (S)-3-Methyl-2-oxopentanoic acid + Enzyme N6-(lipoyl)lysine <=> [Dihydrolipoyllysine-residue (2-methylpropanoyl)transferase] S-(2-methylbutanoyl)dihydrolipoyllysine + CO2 (R04225, EC 1.2.4.4). Catalysed by 2-oxoisovalerate dehydrogenase E1 component subunit alpha: bfmBAA (BW727_101907); 2-oxoisovalerate dehydrogenase E1 component subunit beta: bfmBAB (BW727_101908).
  Enzyme N6-(dihydrolipoyl)lysine + NAD+ <=> Enzyme N6-(lipoyl)lysine + NADH + H+ (R07618, EC 1.8.1.4). Catalysed by dihydrolipoyl dehydrogenase: pdhD, lpd.
  Sinigrin-6-phosphate + H2O <=> Allyl isothiocyanate + Sulfate + D-Glucose 6-phosphate (R13792, EC 3.2.1.86). Catalysed by 6-phospho-beta-glucosidase: bglH (BW727_100384), gmuD (BW727_101623).

## Other genes on the map
  ppdK (BW727_101000): Pyruvate, phosphate dikinase [K01006; EC 2.7.9.1]
  plsX (BW727_100557): Phosphate acyltransferase [K03621; EC 2.3.1.274]

## Modules complete in this genome
  Cysteine biosynthesis, serine => cysteine (M00021)
  C10-C20 isoprenoid biosynthesis, bacteria (M00364)
  dTDP-L-Rha biosynthesis, Glc-1P => dTDP-L-Rha (M00793)
